putrescine degradation IV in an organism or community that the file does not name
Subsystem of Leptolyngbya_sp.O-77 (paromita98/RECONSTRUCTION-OF-GENOME-SCALE-METABOLIC-MODEL), a genome-scale metabolic model of an organism or community that the file does not name. It holds 4 reactions and 8 genes.

reaction | equation | compartment | EC | gene rule | PMID
3-aminopropanal:NAD+ oxidoreductase | 2 H+ + NADH + beta-Alanine <-> H2O + NAD + 3-Aminopropanal | cytosol | 1.2.1.5 | NZ_AP017367_1_1610147_1608759 or NZ_AP017367_1_2937653_2939086 or NZ_AP017367_1_3377051_3378466 or NZ_AP017367_1_3406301_3404772 or NZ_AP017367_1_834844_833453 | -
Putrescine:oxygen oxidoreductase (deaminating) | H2O + O2 + Putrescine -> NH3 + H2O2 + 4-Aminobutanal | cytosol | 1.4.3.22 | NZ_AP017367_1_2337807_2335879 | -
4-aminobutanal:NAD+ 1-oxidoreductase | H2O + NAD + 4-Aminobutanal -> 2 H+ + NADH + GABA | cytosol | 1.2.1.19, 1.5.1.35 | NZ_AP017367_1_1610147_1608759 or NZ_AP017367_1_2937653_2939086 or NZ_AP017367_1_3377048_3378463 or NZ_AP017367_1_3406301_3404772 or NZ_AP017367_1_834844_833453 | -
1-pyrroline dehydrogenase | 2 H2O + NAD + 1-Pyrroline -> 2 H+ + NADH + GABA | cytosol | 1.2.1.19, 1.5.1.35 | NZ_AP017367_1_3377045_3378466 or NZ_AP017367_1_834844_833453 | -

Genes: NZ_AP017367_1_1610147_1608759, NZ_AP017367_1_2937653_2939086, NZ_AP017367_1_3377051_3378466, NZ_AP017367_1_3406301_3404772, NZ_AP017367_1_834844_833453, NZ_AP017367_1_2337807_2335879, NZ_AP017367_1_3377048_3378463, NZ_AP017367_1_3377045_3378466